Model Exported from COBRA Toolbox (hongzhonglu/yeast_GEM_multi_omics_analysis): Glycolysis / gluconeogenesis
Organism: Saccharomyces cerevisiae S288C
29 reactions and 39 genes.

reaction | equation | compartment | EC | gene rule | PMID
aldehyde dehydrogenase (acetylaldehyde, NAD) | acetaldehyde + H2O + NAD → acetate + 2 H+ + NADH | cytoplasm | - | ALD4 | -
D-fructose 1-phosphate D-glyceraldehyde-3-phosphate-lyase | D-fructose 1-phosphate ⇌ D-glyceraldehyde + dihydroxyacetone phosphate | cytoplasm | - | FBA1 | -
fructose-bisphosphate aldolase | D-fructose 1,6-bisphosphate ⇌ dihydroxyacetone phosphate + glyceraldehyde 3-phosphate | cytoplasm | - | FBA1 | -
sedoheptulose 1,7-bisphosphate D-glyceraldehyde-3-phosphate-lyase | sedoheptulose 1,7-bisphosphate ⇌ D-erythrose 4-phosphate + dihydroxyacetone phosphate | cytoplasm | - | FBA1 | -
triose-phosphate isomerase | dihydroxyacetone phosphate ⇌ glyceraldehyde 3-phosphate | cytoplasm | - | TPI1 | -
glyceraldehyde-3-phosphate dehydrogenase | glyceraldehyde 3-phosphate + NAD + phosphate ⇌ 1,3-bisphospho-D-glycerate + H+ + NADH | cytoplasm | - | TDH3 or TDH1 or TDH2 | -
diphosphoglyceromutase | 1,3-bisphospho-D-glycerate ⇌ 2,3-bisphospho-D-glyceric acid + H+ | cytoplasm | - | GPM1 | -
phosphoglycerate kinase | 1,3-bisphospho-D-glycerate + ADP ⇌ 3-phosphonato-D-glycerate(3-) + ATP | cytoplasm | - | PGK1 | -
phosphoglycerate mutase | 3-phosphonato-D-glycerate(3-) ⇌ 2-phospho-D-glyceric acid | cytoplasm | - | YOR283W or GPM1 | -
enolase | 2-phospho-D-glyceric acid ⇌ H2O + phosphoenolpyruvate | cytoplasm | - | ERR2 or ENO1 or ENO2 or ERR3 or ERR1 | -
pyruvate kinase | ADP + H+ + phosphoenolpyruvate → ATP + pyruvate | cytoplasm | - | CDC19 or PYK2 | -
pyruvate decarboxylase | H+ + pyruvate → acetaldehyde + carbon dioxide | cytoplasm | - | PDC6 or PDC1 or PDC5 | -
aldehyde dehydrogenase (acetaldehyde, NADP) | acetaldehyde + H2O + NADP(+) → acetate + 2 H+ + NADPH | cytoplasm | - | ALD6 | -
pyruvate decarboxylase (acetoin-forming) | acetaldehyde + H+ + pyruvate → (R)-acetoin + carbon dioxide | cytoplasm | - | PDC6 or PDC1 or PDC5 | -
alcohol dehydrogenase, (acetaldehyde to ethanol) | acetaldehyde + H+ + NADH → ethanol + NAD | cytoplasm | - | ADH5 or ADH1 | -
acetaldehyde dehydrogenase | acetaldehyde + H2O + NAD → acetate + 2 H+ + NADH | cytoplasm | - | HFD1 or ALD2 or ALD5 or ALD4 | -
hexokinase (D-fructose:ATP) | ATP + D-fructose → ADP + D-fructose 6-phosphate + H+ | cytoplasm | - | NGK1 or HXK1 or HXK2 | -
glucose-6-phosphate isomerase | D-glucose 6-phosphate ⇌ D-fructose 6-phosphate | cytoplasm | - | PGI1 | -
phosphofructokinase | ATP + D-fructose 6-phosphate → ADP + D-fructose 1,6-bisphosphate + H+ | cytoplasm | - | PFK1 and PFK2 | -
hexokinase (D-glucose:ATP) | ATP + D-glucose → ADP + D-glucose 6-phosphate + H+ | cytoplasm | - | NGK1 or GLK1 or HXK1 or HXK2 or EMI2 | -
hexokinase (D-mannose:ATP) | ATP + D-mannose → ADP + D-mannose 6-phosphate + H+ | cytoplasm | - | NGK1 or HXK1 or HXK2 | -
phosphofructokinase (s7p) | ATP + sedoheptulose 7-phosphate → ADP + H+ + sedoheptulose 1,7-bisphosphate | cytoplasm | - | PFK1 and PFK2 | -
pyruvate dehydrogenase | coenzyme A + NAD + pyruvate → acetyl-CoA + carbon dioxide + NADH | cytoplasm | - | PDB1 and PDA1 and LPD1 and PDX1 and LAT1 | -
ATP:D-fructose 6-phosphotransferase | ATP + D-fructose → ADP + H+ + beta-D-Fructose 6-phosphate | cytoplasm | - | NGK1 | -
ATP:beta-D-glucose 6-phosphotransferase | ATP + beta-D-Glucose → ADP + H+ + beta-D-Glucose 6-phosphate | cytoplasm | - | NGK1 | -
alpha-D-Glucose 6-phosphate ketol-isomerase | alpha-D-Glucose 6-phosphate ⇌ beta-D-Glucose 6-phosphate | cytoplasm | - | YMR099C | -
ATP:alpha-D-glucose 6-phosphotransferase | ATP + alpha-D-Glucose → ADP + H+ + alpha-D-Glucose 6-phosphate | cytoplasm | - | NGK1 | -
ATP:D-glucosamine 6-phosphotransferase | ATP + D-Glucosamine → ADP + alpha-D-glucosamine 6-phosphate + H+ | cytoplasm | - | NGK1 | -
ATP:D-fructose 6-phosphotransferase | ATP + beta-D-Fructose → ADP + H+ + beta-D-Fructose 6-phosphate | cytoplasm | - | NGK1 | -